Generated by homology with MetaCyc database (JunGeng/Microbiota-D3): L-proline biosynthesis I
Organism: Fusobacterium mortiferum ATCC 9817
3 reactions and 3 genes.

- ATP + L-glutamate => ADP + gamma-L-glutamyl 5-phosphate in the system. glutamate 5-kinase;gamma-glutamyl kinase (EC 2.7.2.11), encoded by proB. Rhea 14878; KEGG R00239.
- gamma-L-glutamyl 5-phosphate + NADPH + H+ => L-glutamate-5-semialdehyde + NADP+ + phosphate in the system. glutamate-5-semialdehyde dehydrogenase;gamma-glutamyl phosphate reductase (EC 1.2.1.41), encoded by C4N19_RS05470. Rhea 19543; KEGG R03313.
- (S)-1-pyrroline-5-carboxylate + NADH-P-OR-NOP + 2 H+ => NAD(P)+ + L-proline in the system. pyrroline-5-carboxylate reductase;PCA reductase (EC 1.5.1.2), encoded by proC. Rhea 14107; KEGG R01248, R01251.

Genes: C4N19_RS05470, proB, proC